Fatty acid biosynthesis in Lachnospiraceae bacterium UBA1683
Subsystem of 1951976.0 (lanl/friendlyNets), a genome-scale metabolic model of Lachnospiraceae bacterium UBA1683. It holds 24 reactions and 21 genes.
The model file names no subsystems; reactions are grouped by the subsystem or pathway that their identifiers have in BiGG, VMH, KEGG or MetaCyc, so a group may be only a fragment of its pathway.

1. (3R)-3-Hydroxybutanoyl-[acyl-carrier-protein] hydro-lyase, EC 2.3.1.85, 2.3.1.86, 4.2.1.58
   (R)-3-Hydroxyoctanoyl-[acyl-carrier protein] <-> (2E)-Octenoyl-[acp] + H2O  (cytosol)
   Genes: MCX4268304.1 or MCX4269682.1 or MCX4268300.1

2. (3R)-3-Hydroxybutanoyl-[acyl-carrier-protein] hydro-lyase, EC 4.2.1.58
   (R)-3-Hydroxybutanoyl-[acyl-carrier protein] <-> But-2-enoyl-[acyl-carrier protein] + H2O  (cytosol)
   Genes: MCX4268304.1 or MCX4269682.1 or MCX4268300.1

3. (3R)-3-Hydroxypalmitoyl-[acyl-carrier-protein] hydro-lyase, EC 2.3.1.85, 2.3.1.86, 4.2.1.59
   HMA <-> (2E)-Tetradecenoyl-[acp] + H2O  (cytosol)
   Genes: MCX4268304.1 or MCX4269682.1 or MCX4268300.1

4. (3R)-3-Hydroxypalmitoyl-[acyl-carrier-protein]:NADP+ oxidoreductase, EC 1.1.1.100, 2.3.1.85, 2.3.1.86
   R-3-hydroxypalmitoyl-acyl-carrierprotein- + NADP <-> 3-oxohexadecanoyl-acp + NADPH  (cytosol)
   Genes: MCX4269685.1 or MCX4267575.1 or MCX4268308.1 or MCX4270073.1 or MCX4268311.1

5. (3R)-3-Hydroxydodecanoyl-[acyl-carrier-protein]:NADP+ oxidoreductase, EC 1.1.1.100, 2.3.1.85, 2.3.1.86
   D-3-Hydroxydodecanoyl-[acp] + NADP <-> NADPH + 3-oxododecanoyl-acp  (cytosol)
   Genes: MCX4269685.1 or MCX4267575.1 or MCX4268308.1 or MCX4270073.1 or MCX4268311.1

6. (3R)-3-Hydroxydecanoyl-[acyl-carrier-protein]:NADP+ oxidoreductase, EC 1.1.1.100, 2.3.1.85, 2.3.1.86
   (R)-3-Hydroxydecanoyl-[acyl-carrier protein] + NADP <-> 3-oxodecanoyl-acp + NADPH + H+  (cytosol)
   Genes: MCX4269685.1 or MCX4267575.1 or MCX4268308.1 or MCX4270073.1 or MCX4268311.1

7. (3R)-3-Hydroxyhexanoyl-[acyl-carrier-protein]:NADP+ oxidoreductase, EC 1.1.1.100, 2.3.1.85, 2.3.1.86
   D-3-Hydroxyhexanoyl-[acp] + NADP <-> NADPH + 3-Oxohexanoyl-[acp]  (cytosol)
   Genes: MCX4269685.1 or MCX4267575.1 or MCX4268308.1 or MCX4270073.1 or MCX4268311.1

8. (3R)-3-Hydroxybutanoyl-[acyl-carrier-protein] hydro-lyase, EC 2.3.1.85, 2.3.1.86, 4.2.1.58
   D-3-Hydroxyhexanoyl-[acp] <-> (2E)-Hexenoyl-[acp] + H2O  (cytosol)
   Genes: MCX4268304.1 or MCX4269682.1 or MCX4268300.1

9. (3R)-3-Hydroxybutanoyl-[acyl-carrier protein]:NADP+ oxidoreductase, EC 1.1.1.100, 2.3.1.85, 2.3.1.86
   NADP + (R)-3-Hydroxybutanoyl-[acyl-carrier protein] <-> NADPH + Acetoacetyl-ACP  (cytosol)
   Genes: MCX4269685.1 or MCX4267575.1 or MCX4268308.1 or MCX4270073.1 or MCX4268311.1

10. Palmitate:CoA ligase (AMP-forming), EC 6.2.1.3
   ATP + CoA + Palmitate -> Palmitoyl-CoA + PPi + AMP + H+  (cytosol)
   Genes: MCX4267972.1 or MCX4267522.1 or MCX4270064.1 or MCX4268298.1

11. (3R)-3-Hydroxytetradecanoyl-[acyl-carrier-protein]:NADP+ oxidoreductase, EC 1.1.1.100, 2.3.1.85, 2.3.1.86
   NADP + HMA <-> NADPH + 3-oxotetradecanoyl-acp  (cytosol)
   Genes: MCX4269685.1 or MCX4267575.1 or MCX4268308.1 or MCX4270073.1 or MCX4268311.1

12. (3R)-3-Hydroxybutanoyl-[acyl-carrier-protein] hydro-lyase, EC 2.3.1.85, 2.3.1.86, 4.2.1.58
   D-3-Hydroxydodecanoyl-[acp] <-> (2E)-Dodecenoyl-[acp] + H2O  (cytosol)
   Genes: MCX4268304.1 or MCX4269682.1 or MCX4268300.1

13. Acetyl-CoA:carbon-dioxide ligase (ADP-forming), EC 6.4.1.2
   ATP + Acetyl-CoA + H2CO3 -> ADP + Phosphate + H+ + Malonyl-CoA  (cytosol)
   Genes: MCX4269265.1 or MCX4269263.1 or MCX4269680.1 or MCX4269263.1

14. Malonyl-CoA:[acyl-carrier-protein] S-malonyltransferase, EC 2.3.1.39, 2.3.1.85, 2.3.1.86
   H+ + Malonyl-CoA + ACP <-> CoA + Malonyl-acyl-carrierprotein-  (cytosol)
   Genes: MCX4269686.1 or MCX4269510.1 or MCX4269687.1 or MCX4267971.1

15. butyryl-[acyl-carrier protein]:malonyl-[acyl-carrier-protein] C-acyltransferase (decarboxylating), EC 2.3.1.179, 2.3.1.180, 2.3.1.41
   Butyryl-ACP + Malonyl-acyl-carrierprotein- -> 3-Oxohexanoyl-[acp] + CO2 + ACP  (cytosol)
   Genes: MCX4269684.1

16. acetyl-CoA:[acyl-carrier-protein] S-acetyltransferase, EC 2.3.1.179, 2.3.1.180, 2.3.1.38
   Acetyl-CoA + ACP <-> CoA + Acetyl-ACP  (cytosol)
   Genes: MCX4269510.1 or MCX4269687.1 or MCX4267971.1

17. Acyl-[acyl-carrier-protein]:malonyl-[acyl-carrier-protein] C-acyltransferase (decarboxylating), EC 2.3.1.179, 2.3.1.180, 2.3.1.41
   Acetyl-ACP + Malonyl-acyl-carrierprotein- -> CO2 + Acetoacetyl-ACP + ACP  (cytosol)
   Genes: MCX4269684.1

18. hexanoyl-[acyl-carrier protein]:malonyl-[acyl-carrier-protein] C-acyltransferase (decarboxylating), EC 2.3.1.179, 2.3.1.180, 2.3.1.41
   Hexanoyl-ACP + H+ + Malonyl-acyl-carrierprotein- -> 3-oxooctanoyl-acp + CO2 + ACP  (cytosol)
   Genes: MCX4269684.1

19. (3R)-3-Hydroxyoctanoyl-[acyl-carrier-protein]:NADP+ oxidoreductase, EC 1.1.1.100, 2.3.1.85, 2.3.1.86
   NADP + (R)-3-Hydroxyoctanoyl-[acyl-carrier protein] <-> NADPH + H+ + 3-oxooctanoyl-acp  (cytosol)
   Genes: MCX4269685.1 or MCX4267575.1 or MCX4268308.1 or MCX4270073.1 or MCX4268311.1

20. FabH, EC 2.3.1.180
   Acetyl-CoA + Malonyl-acyl-carrierprotein- -> Acetoacetyl-ACP + CoA + CO2  (cytosol)
   Genes: MCX4270337.1

21. Decanoyl-[acyl-carrier protein]:malonyl-[acyl-carrier-protein] C-acyltransferase (decarboxylating), EC 2.3.1.179, 2.3.1.180, 2.3.1.41
   Decanoyl-ACP + Malonyl-acyl-carrierprotein- -> 3-oxododecanoyl-acp + CO2 + ACP  (cytosol)
   Genes: MCX4269684.1

22. dodecanoyl-[acyl-carrier-protein]:malonyl-[acyl-carrier-protein] C-acyltransferase (decarboxylating), EC 2.3.1.179, 2.3.1.180, 2.3.1.41
   Dodecanoyl-ACP + Malonyl-acyl-carrierprotein- -> 3-oxotetradecanoyl-acp + CO2 + ACP  (cytosol)
   Genes: MCX4269684.1

23. Tetradecanoyl-[acyl-carrier protein]:malonyl-[acyl-carrier-protein] C-acyltransferase (decarboxylating), EC 2.3.1.179, 2.3.1.180, 2.3.1.41
   Myristoyl-ACP + Malonyl-acyl-carrierprotein- -> CO2 + 3-oxohexadecanoyl-acp + ACP  (cytosol)
   Genes: MCX4269684.1

24. Octanoyl-[acyl-carrier protein]:malonyl-[acyl-carrier-protein] C-acyltransferase (decarboxylating), EC 2.3.1.179, 2.3.1.180, 2.3.1.41
   Octanoyl-ACP + Malonyl-acyl-carrierprotein- -> CO2 + 3-oxodecanoyl-acp + ACP  (cytosol)
   Genes: MCX4269684.1